MetaCyc:inosine-5'-phosphate biosynthesis II in an organism or community that the file does not name
Subsystem of Model Exported from COBRA Toolbox (emilpaulitz/PCM), a genome-scale metabolic model of an organism or community that the file does not name. It holds 5 reactions and 5 genes.

1. IMP 1,2-hydrolase (decyclizing), EC 3.5.4.10
   H2O, water + Inosine 5-Monophosphate <-> 5-Formamidoimidazole-4-carboxamide ribotide  (chloroplast)
   Genes: ATCol_0_2G39670

2. 1-(5-phospho-D-ribosyl)-5-amino-4-imidazolecarboxylate carboxy-lyase, EC 4.1.1.21
   H+, proton + 5-amino-1-(5-phosphonato-D-ribosyl)imidazolium-4-carboxylate <-> CO2, carbon dioxide + 5-Aminoimidazole ribonucleotide  (chloroplast)
   Genes: ATCol_0_2G42190

3. PIMCAR carboxy-lyase, EC 4.1.1.21
   CO2, carbon dioxide + 5-Aminoimidazole ribonucleotide -> H+, proton + 5-amino-1-(5-phosphonato-D-ribosyl)imidazolium-4-carboxylate  (chloroplast)
   Genes: ATCol_0_2G42190

4. SAICAR synthetase, EC 6.3.2.6
   Adenosine 5-triphosphate + Aspartate + 5-amino-1-(5-phosphonato-D-ribosyl)imidazolium-4-carboxylate -> Adenosine 5-diphosphate + Orthophosphate + 2 H+, proton + (2S)-2-[5-amino-1-(5-O-phosphonato-beta-D-ribosyl)imidazole-4-carboxamido]succinate  (chloroplast)
   Genes: ATCol_0_3G29520

5. 1-(5'-phosphoribosyl)-5-amino-4-(N-succinocarboxamide)-imidazole AMP-lyase, EC 4.3.2.2
   (2S)-2-[5-amino-1-(5-O-phosphonato-beta-D-ribosyl)imidazole-4-carboxamido]succinate -> Fumarate + 5-amino-1-(5-phospho-D-ribosyl)imidazole-4-carboxamide  (chloroplast)
   Genes: ATCol_0_1G40840 or ATCol_0_4G30020

Genes: ATCol_0_2G39670, ATCol_0_2G42190, ATCol_0_1G40840, ATCol_0_4G30020, ATCol_0_3G29520